1512.0 (lanl/friendlyNets): D-Glutamine and D-glutamate metabolism
Organism: [Clostridium] symbiosum
3 reactions and 3 genes.
The model file names no subsystems; reactions are grouped by the subsystem or pathway that their identifiers have in BiGG, VMH, KEGG or MetaCyc, so a group may be only a fragment of its pathway.

1. UDP-N-acetylmuramate:L-alanine ligase (ADP-forming), EC 6.3.2.8
   UDP-MurNAc + ATP + L-Alanine => UDP-N-acetylmuramoyl-L-alanine + ADP + Phosphate + H+  (cytosol)
   Genes: BDF22280.1

2. UDP-N-acetylmuramoyl-L-alanine:D-glutamate ligase(ADP-forming), EC 6.3.2.9
   ATP + D-Glutamate + UDP-N-acetylmuramoyl-L-alanine => ADP + Phosphate + H+ + UDP-N-acetylmuramoyl-L-alanyl-D-glutamate  (cytosol)
   Genes: BDF23772.1

3. glutamate racemase, EC 5.1.1.3
   L-Glutamate <=> D-Glutamate  (cytosol)
   Genes: BDF26033.1

Genes: BDF22280.1, BDF23772.1, BDF26033.1